Exchange/demand reaction in Staphylococcus lugdunensis HKU09-01
Subsystem of AGORA 1.03 Staphylococcus lugdunensis HKU09-01, a genome-scale metabolic model of Staphylococcus lugdunensis HKU09-01. It holds 154 reactions and 112 genes.

- ATP + H2O => ADP + H+ + phosphate in the cytosol. Demand for ATP, Cytosolic, no gene assigned.
- => DNA replication in the cytosol. DNA replication, encoded by g.3016.peg.230 and g.3016.peg.1127 and g.3016.peg.490 and unknown gene and g.3016.peg.741 and g.3016.peg.1911 and g.3016.peg.1326 and g.3016.peg.951 and g.3016.peg.515 and g.3016.peg.814 and unknown gene and g.3016.peg.432 and g.3016.peg.417 and (g.3016.peg.1801 or g.3016.peg.1037 or g.3016.peg.2241) and g.3016.peg.394 and g.3016.peg.1001 and g.3016.peg.393 and unknown gene and (g.3016.peg.1472 or g.3016.peg.486) and g.3016.peg.287 and g.3016.peg.1020 and g.3016.peg.962 and g.3016.peg.738.
- => Protein biosynthesis in the cytosol. Protein biosynthesis, encoded by g.3016.peg.185 and g.3016.peg.980 and g.3016.peg.147 and g.3016.peg.2266 and g.3016.peg.439 and g.3016.peg.1189 and g.3016.peg.2482 and g.3016.peg.2063 and g.3016.peg.1567 and g.3016.peg.522 and g.3016.peg.2487 and g.3016.peg.2086 and g.3016.peg.1629 and g.3016.peg.882 and g.3016.peg.2466 and unknown genes and g.3016.peg.2472 and g.3016.peg.1257 and g.3016.peg.1003 and g.3016.peg.1377 and g.3016.peg.795 and g.3016.peg.818 and g.3016.peg.950 and g.3016.peg.512 and g.3016.peg.2080 and g.3016.peg.62 and (g.3016.peg.1145 or g.3016.peg.915 or g.3016.peg.946) and g.3016.peg.1063 and g.3016.peg.2359 and g.3016.peg.454 and g.3016.peg.1321 and g.3016.peg.650 and g.3016.peg.2106 and g.3016.peg.2435 and g.3016.peg.2415 and g.3016.peg.2353 and g.3016.peg.427 and g.3016.peg.1178 and g.3016.peg.435 and g.3016.peg.1880 and g.3016.peg.412 and g.3016.peg.33 and g.3016.peg.894 and g.3016.peg.728 and g.3016.peg.1654 and g.3016.peg.991 and g.3016.peg.291 and g.3016.peg.2295 and g.3016.peg.1771 and g.3016.peg.829 and g.3016.peg.2398 and g.3016.peg.2098 and (g.3016.peg.2201 or g.3016.peg.638) and g.3016.peg.2187 and g.3016.peg.1833 and g.3016.peg.2404 and g.3016.peg.2462 and g.3016.peg.1438 and g.3016.peg.2281 and g.3016.peg.2402 and g.3016.peg.2242 and g.3016.peg.2142 and g.3016.peg.1916 and g.3016.peg.791 and unknown gene and g.3016.peg.164 and (g.3016.peg.17 or g.3016.peg.735) and g.3016.peg.960 and g.3016.peg.2287 and g.3016.peg.1683 and g.3016.peg.2103 and g.3016.peg.626 and g.3016.peg.2364 and g.3016.peg.58 and g.3016.peg.202 and g.3016.peg.2160.
- => RNA transcription in the cytosol. RNA transcription, encoded by g.3016.peg.1985 and g.3016.peg.1735 and unknown genes and g.3016.peg.81 and g.3016.peg.1335 and g.3016.peg.2463 and g.3016.peg.594 and g.3016.peg.762 and g.3016.peg.35 and g.3016.peg.125 and g.3016.peg.1626 and g.3016.peg.1092.
Boundary reactions, cytosol, leaves the system: 5-Methylthio-D-ribose; L-homocysteine.
Boundary reactions, cytosol, both ways: 4,5-dihydroxy-2,3-pentanedione; Produced biomass; Peptidoglycan polymer (n-1 subunits).
Boundary reactions, extracellular space, both ways: 1,2-Diacyl-sn-glycerol (dioctadecanoyl, n-C18:0); meso-2,6-Diaminoheptanedioate; 3-methyl-2-oxopentanoate; 4-Aminobenzoate; 4-hydroxybenzoate; acetate; acetaldehyde; N-acetyl-D-glucosamine; (R)-Acetoin; Adenosine; Adenosylcobalamin; D-alanine; L-alanine; L-alanyl-L-aspartate; L-alanyl-L-glutamine; L-alanyl-L-glutamate; L-alanylglycine; L-alanyl-L-histidine; L-alanyl-L-leucine; L-alanyl-L-threonine; L-arabinose; Arbutin; L-argininium(1+); Arsenobetaine; L-asparagine; arsenite; arsenate; L-aspartate(1-); Biotin; calcium(2+); Cob(I)alamin; Cob(II)alamin; Cadmium; L-cysteinylglycine; Choline; Choline sulfate; Citrate; Chloride; carbon dioxide; Co2+; L-Carnitine; crotonobetaine; Cu2+; L-cysteine; Cytidine; 2-deoxyadenosine; Deoxycytidine; Deoxyguanosine; Diacetyl; Deoxyinosine; Deoxyuridine; ethanol; Fe2+; Fe3+; Ferrichrome; Formate; D-Fructose; D-Galactose; galactitol; D-Glucosamine; gamma-butyrobetaine; glycolaldehyde; D-glucose; D-gluconate; L-glutamine; L-glutamate(1-); Glycine; Glycyl-L-asparagine; Glycyl-L-aspartate; glycine betaine; Glycerol; Glycerol 3-phosphate; Gly-Cys; Glycyl-L-glutamine; Glycyl-L-glutamate; Glycylleucine; Glycyl-L-methionine; Glycylphenylalanine; Glycylproline; Glycyl-L-tyrosine; Oxidized glutathione; Guanine; proton; Water; Hydrogen sulfide; Hg2+; L-histidine; L-isoleucine; myo-inositol; Inosine; potassium; (R)-lactate; (S)-lactate; Lactose; L-leucine; L-lysinium(1+); Maltose; D-Mannose; D-Methionine; L-methionine; L-methionyl-L-alanine; L-methionine-R-sulfoxide; L-Methionine Sulfoxide; magnesium; Mn2+; D-Mannitol; Sodium; Nicotinate; Ammonium; Nitrite; Nitrate; O2; Ornithine; Lead; L-phenylalanine; Protoheme; hydrogenphosphate; propionate; Diphosphate; L-proline; Putrescine; Pyridoxamine; Pyridoxal; Pyridoxine; Riboflavin; Salicin; D-glucitol; D-serine; L-serine; Sulfite; sulfate; Spermidine; Succinate; Sucrose; Thiamin; L-threonine; Thymidine; Trehalose; L-tyrosine; uracil; Urea; Uridine; L-valine; Xanthine; Zinc.